Pentose and glucuronate interconversions in Saccharomyces cerevisiae S288C
Subsystem of Model Exported from COBRA Toolbox (hongzhonglu/yeast_GEM_multi_omics_analysis), a genome-scale metabolic model of Saccharomyces cerevisiae S288C. It holds 5 reactions and 1 gene.

1. arabinose reductase
   H+ + L-arabinose + NADPH → L-arabinitol + NADP(+)  (cytoplasm)
   Genes: GRE3 [YHR104W]

2. L-arabinitol:NAD+ 4-oxidoreductase (L-xylulose-forming)
   L-arabinitol + NAD → H+ + NADH + L-xylulose  (cytoplasm)

3. Xylitol:NADP+ 4-oxidoreductase (L-xylulose-forming)
   H+ + NADPH + L-xylulose ⇌ NADP(+) + xylitol  (cytoplasm)

4. xylose reductase
   D-xylose + H+ + NADPH → NADP(+) + xylitol  (cytoplasm)
   Genes: GRE3 [YHR104W]

5. D-arabinitol:NAT 4-oxidoreductase
   NAD + D-arabinitol → D-xylulose + H+ + NADH  (cytoplasm)